Cyanoamino acid metabolism in Acinetobacter baumannii (strain TCDC-AB0715)
Subsystem of Path2Models BMID000000142428, a genome-scale metabolic model of Acinetobacter baumannii (strain TCDC-AB0715). It holds 5 reactions and 4 genes.
The model assigns no subsystems; reactions are grouped by the KEGG pathway of their KEGG reaction, so a group may be only a fragment of its pathway. Arrows are two-way because the pipeline did not curate directions.

reaction | equation | compartment | EC | gene rule | PMID
5,10-Methylenetetrahydrofolate:glycine hydroxymethyltransferase | (6R)-5,10-methylenetetrahydrofolate + H2O + glycine <=> L-serine + (6S)-5,6,7,8-tetrahydrofolate | intracellular | 2.1.2.1 | ABTW07_2698 | -
(5-Glutamyl)-peptide:amino-acid 5-glutamyltransferase | H2O + gamma-Glutamyl-beta-cyanoalanine <=> H(+) + 3-cyano-L-alaninate + L-glutamate | intracellular | 2.3.2.2 | ABTW07_0890 | -
gamma-Glutamyl-beta-aminopropiononitrile amidohydrolase | H2O + gamma-glutamyl-beta-aminopropiononitrile <=> β-aminopropionitrile + L-glutamate | intracellular | 2.3.2.2 | ABTW07_0890 | -
L-Asparagine amidohydrolase | NH4(+) + L-aspartate(1-) <=> L-asparagine zwitterion + H2O | intracellular | 3.5.1.1, 3.5.1.38, 3.5.5.4 | ABTW07_0465 or ABTW07_1665 | -
L-aspartate:ammonia ligase (AMP-forming) | H(+) + diphosphate(3-) + AMP + L-asparagine zwitterion <=> NH4(+) + ATP + L-aspartate(1-) | intracellular | 6.3.1.1, 6.3.5.4 | ABTW07_0465 or ABTW07_1665 | -